# Flagellar assembly - Pseudomonas sp. AN-1
KEGG pathway psao02040
Organism: Pseudomonas sp. AN-1 (Prokaryotes > Bacteria > other Gammaproteobacteria > Pseudomonas)
Genes are placed on KEGG's reference pathway by orthology. The organism may not use every step.
Only part of this genome's gene assignments is listed here.
Class: Cellular Processes > Cell motility

Genes
* flgB (SK095_05680): flagellar basal-body rod protein FlgB [K02387]
* flgC (SK095_05675): flagellar basal-body rod protein FlgC [K02388]
* flgG (SK095_05655): flagellar basal-body rod protein FlgG [K02392]
* flgK (SK095_05635): flagellar hook-associated protein 1 [K02396]
* flgM (SK095_05690): negative regulator of flagellin synthesis FlgM [K02398]
* flhA (SK095_05445): flagellar biosynthesis protein FlhA [K02400]
* flhB (SK095_05450): flagellar biosynthesis protein FlhB [K02401]
* fliD (SK095_05555): flagellar hook-associated protein 2 [K02407]
* fliE (SK095_05560): flagellar hook-basal body complex protein FliE [K02408]
* fliF (SK095_05565): flagellar M-ring protein FliF [K02409]
* fliI (SK095_05580): (GenBank) flagellar protein export ATPase FliI [K02412; EC 7.4.2.8]
* SK095_05590: flagellar hook-length control protein FliK [K02414]
* fliM (SK095_05600): flagellar motor switch protein FliM [K02416]
* fliP (SK095_05615): flagellar biosynthesis protein FliP [K02419]
* SK095_05360: MotA/TolQ/ExbB proton channel family protein [K02556]
* rpoD (SK095_16115): RNA polymerase primary sigma factor [K03086]
